A KEGG organism pathway
Organism: Leptosomus discolor (cuckoo roller) (Eukaryotes > Animals > Birds > other Telluraves)
Projected from a reference pathway through KEGG orthologs, so not all of it need apply to this organism.

Reaction sequence 1 (genes listed for only part of it):
1. Oxaloacetate + Acetyl-CoA => Citrate. Reaction R00351. No gene is listed for this step.
2. Citrate => Isocitrate. Citrate <=> cis-Aconitate + H2O (R01325, EC 4.2.1.3). Catalysed by aconitate hydratase: ACO1 (104344211), ACO2 (104348883). Then: Isocitrate <=> cis-Aconitate + H2O (R01900, EC 4.2.1.3). Catalysed by aconitate hydratase: ACO1, ACO2. Alternatively: Citrate <=> Isocitrate (R01324, EC 4.2.1.3). Catalysed by aconitate hydratase: ACO1, ACO2.
3. Isocitrate => 2-Oxoglutarate. Isocitrate + NADP+ <=> Oxalosuccinate + NADPH + H+ (R01899, EC 1.1.1.42). Catalysed by isocitrate dehydrogenase: IDH1 (104345801). Then: Oxalosuccinate <=> 2-Oxoglutarate + CO2 (R00268, EC 1.1.1.42). Catalysed by isocitrate dehydrogenase: IDH1. Alternatively: Isocitrate + NADP+ <=> 2-Oxoglutarate + CO2 + NADPH + H+ (R00267, EC 1.1.1.42). Catalysed by isocitrate dehydrogenase: IDH1. Alternatively: Isocitrate + NAD+ <=> 2-Oxoglutarate + CO2 + NADH + H+ (R00709, EC 1.1.1.41). Catalysed by isocitrate dehydrogenase (NAD+): IDH3A (104354653).

Further reactions:
  3-Methyl-2-oxobutanoic acid <=> L-Valine. L-Valine + 2-Oxoglutarate <=> 3-Methyl-2-oxobutanoic acid + L-Glutamate (R01214, EC 2.6.1.42). Catalysed by branched-chain amino acid aminotransferase: BCAT1 (104351859).
  (S)-3-Methyl-2-oxopentanoic acid <=> L-Isoleucine. L-Isoleucine + 2-Oxoglutarate <=> (S)-3-Methyl-2-oxopentanoic acid + L-Glutamate (R02199, EC 2.6.1.42). Catalysed by branched-chain amino acid aminotransferase: BCAT1.
  N-Acetylornithine => L-Ornithine. N-Acetylornithine + H2O <=> Acetate + L-Ornithine (R00669, EC 3.5.1.14). Catalysed by aminoacylase: ACY1 (104346085).
  2-Oxoglutarate <=> L-Glutamate. L-Alanine + 2-Oxoglutarate <=> Pyruvate + L-Glutamate (R00258, EC 2.6.1.2). Catalysed by alanine transaminase: GPT2 (104355065).
  Links 2-Oxoglutarate + L-Phenylalanine and L-Glutamate + Phenylpyruvate. L-Phenylalanine + 2-Oxoglutarate <=> Phenylpyruvate + L-Glutamate (R00694, EC 2.6.1.1). Catalysed by aspartate aminotransferase, cytoplasmic: GOT1 (104352044); aspartate aminotransferase, mitochondrial: GOT2 (104353536).
  Links 2-Oxoglutarate + L-Tyrosine and L-Glutamate + 3-(4-Hydroxyphenyl)pyruvate. L-Tyrosine + 2-Oxoglutarate <=> 3-(4-Hydroxyphenyl)pyruvate + L-Glutamate (R00734, EC 2.6.1.1). Catalysed by aspartate aminotransferase, cytoplasmic: GOT1; aspartate aminotransferase, mitochondrial: GOT2.
  2-Oxoglutarate => Succinyl-CoA. 2-Oxoglutarate + CoA + NAD+ <=> Succinyl-CoA + CO2 + NADH + H+ (R08549, EC 1.2.1.105). Catalysed by 2-oxoglutarate dehydrogenase E1 component: OGDH (104340009), OGDHL (104354826); dihydrolipoyl dehydrogenase: DLD (104350220); 2-oxoglutarate dehydrogenase E2 component (dihydrolipoamide succinyltransferase): DLST (104340498).
  2-Oxoadipate => Glutaryl-CoA. 2-Oxoadipate + CoA + NAD+ <=> Glutaryl-CoA + CO2 + NADH + H+ (R01933, EC 1.2.1.-). Catalysed by dihydrolipoyl dehydrogenase: DLD; 2-oxoglutarate dehydrogenase E2 component (dihydrolipoamide succinyltransferase): DLST; 2-oxoadipate dehydrogenase E1 component: DHTKD1 (104340428).
  2-Oxoadipate <=> L-2-Aminoadipate. L-2-Aminoadipate + 2-Oxoglutarate <=> 2-Oxoadipate + L-Glutamate (R01939, EC 2.6.1.39). Catalysed by kynurenine/2-aminoadipate aminotransferase: AADAT (104351047).
  Pyruvate => Acetyl-CoA. Pyruvate + CoA + NAD+ <=> Acetyl-CoA + CO2 + NADH + H+ (R00209, EC 1.2.1.104). Catalysed by pyruvate dehydrogenase E1 component subunit alpha: PDHA1 (104345090); pyruvate dehydrogenase E1 component subunit beta: PDHB (104350557); dihydrolipoyl dehydrogenase: DLD; pyruvate dehydrogenase E2 component (dihydrolipoyllysine-residue acetyltransferase): DLAT (104340530).
  3-Methyl-2-oxobutanoic acid => 2-Methylpropanoyl-CoA. 3-Methyl-2-oxobutanoic acid + CoA + NAD+ <=> 2-Methylpropanoyl-CoA + CO2 + NADH + H+ (R01210, EC 1.2.1.25). Catalysed by 2-oxoisovalerate dehydrogenase E1 component subunit beta: BCKDHB (104352513); dihydrolipoyl dehydrogenase: DLD; 2-oxoisovalerate dehydrogenase E2 component (dihydrolipoyl transacylase): DBT (104343892).
  2-Oxobutanoate <=> (S)-2-Aminobutanoate. (S)-2-Aminobutanoate + 2-Oxoglutarate <=> 2-Oxobutanoate + L-Glutamate (R10991, EC 2.6.1.42). Catalysed by branched-chain amino acid aminotransferase: BCAT1.
  2-Oxobutanoate <=> (S)-2-Aminobutanoate. L-Alanine + 2-Oxobutanoate <=> Pyruvate + (S)-2-Aminobutanoate (R10992, EC 2.6.1.44). Catalysed by alanine-glyoxylate transaminase / (R)-3-amino-2-methylpropionate-pyruvate transaminase: AGXT2 (104339983).
  (S)-3-Methyl-2-oxopentanoic acid => (S)-2-Methylbutanoyl-CoA. (S)-3-Methyl-2-oxopentanoic acid + CoA + NAD+ <=> (S)-2-Methylbutanoyl-CoA + CO2 + NADH + H+ (R03171, EC 1.2.1.25). Catalysed by 2-oxoisovalerate dehydrogenase E1 component subunit beta: BCKDHB; dihydrolipoyl dehydrogenase: DLD; 2-oxoisovalerate dehydrogenase E2 component (dihydrolipoyl transacylase): DBT.
  Oxaloacetate <=> L-Aspartate. L-Aspartate + 2-Oxoglutarate <=> Oxaloacetate + L-Glutamate (R00355, EC 2.6.1.1). Catalysed by aspartate aminotransferase, cytoplasmic: GOT1; aspartate aminotransferase, mitochondrial: GOT2.
  4-Methyl-2-oxopentanoate <=> L-Leucine. L-Leucine + 2-Oxoglutarate <=> 4-Methyl-2-oxopentanoate + L-Glutamate (R01090, EC 2.6.1.42). Catalysed by branched-chain amino acid aminotransferase: BCAT1.
  4-Methyl-2-oxopentanoate => 3-Methylbutanoyl-CoA. 4-Methyl-2-oxopentanoate + CoA + NAD+ <=> 3-Methylbutanoyl-CoA + CO2 + NADH + H+ (R01651, EC 1.2.1.25). Catalysed by 2-oxoisovalerate dehydrogenase E1 component subunit beta: BCKDHB; dihydrolipoyl dehydrogenase: DLD; 2-oxoisovalerate dehydrogenase E2 component (dihydrolipoyl transacylase): DBT.
  L-Alanine <=> Pyruvate. L-Alanine + Glyoxylate <=> Pyruvate + Glycine (R00369, EC 2.6.1.44). Catalysed by alanine-glyoxylate transaminase / (R)-3-amino-2-methylpropionate-pyruvate transaminase: AGXT2; alanine-glyoxylate transaminase / serine-glyoxylate transaminase / serine-pyruvate transaminase: AGXT (104351391).
  Links 2-Oxo-5-methylthiopentanoic acid and Homomethionine. 2-Oxo-5-methylthiopentanoic acid + L-Amino acid <=> Homomethionine + 2-Oxo acid (R08622, EC 2.6.1.-). Catalysed by branched-chain amino acid aminotransferase: BCAT1.
  Links 2-Oxo-6-methylthiohexanoic acid and Dihomomethionine. 2-Oxo-6-methylthiohexanoic acid + L-Amino acid <=> Dihomomethionine + 2-Oxo acid (R08626, EC 2.6.1.-). Catalysed by branched-chain amino acid aminotransferase: BCAT1.

The pathway described above: 2-Oxocarboxylic acid metabolism - Leptosomus discolor (cuckoo roller)
KEGG pathway ldi01210
Class: Pathway map

2-Oxocarboxylic acids, also called 2-oxo acids and alpha-keto acids, are the most elementary set of metabolites that includes pyruvate (2-oxopropanoate), 2-oxobutanoate, oxaloacetate (2-oxosuccinate) and 2-oxoglutarate. This diagram illustrates the architecture of chain extension and modification reaction modules for 2-oxocarboxylic acids. The chain extension module RM001 is a tricarboxylic pathway where acetyl-CoA derived carbon is used to extend the chain length by one. The chain modification modules RM002 (including RM032) and RM033, together with a reductive amination step (RC00006 or RC00036), generate basic and branched-chain amino acids, respectively. The modification module RM030 is used in the biosynthesis of glucosinolates, a class of plant secondary metabolites, for conversion to oxime followed by addition of thio-glucose moiety. Furthermore, the chain extension from 2-oxoadipate to 2-oxosuberate is followed by coenzyme B biosynthesis in methonogenic archaea.

Modules complete in this genome:
  Citrate cycle, second carbon oxidation, 2-oxoglutarate => oxaloacetate (M00011)
  Pyruvate oxidation, pyruvate => acetyl-CoA (M00307)
